Alanine and aspartate metabolism in Escherichia coli PCN033
Subsystem of AGORA2 Escherichia coli PCN033, a genome-scale metabolic model of Escherichia coli PCN033, version 2.01. It holds 10 reactions and 14 genes.

1. Alanine Racemase (ALAR), EC 5.1.1.1
   L-alanine <-> D-alanine  (cytosol)
   Genes: 1001989.3.4035.peg

2. D-alanine--D-alanine ligase (EC 6.3.2.4) (ALAALA)
   2 D-alanine + ATP -> ADP + D-Alanyl-D-alanine + H+ + phosphate  (cytosol)

3. D-Amino acid dehydrogenase (DAAD), EC 1.4.99.1
   D-alanine + FAD + H2O -> FADH2 + Ammonium + Pyruvate  (cytosol)
   Genes: PPECC33_RS06300

4. Argininosuccinate Lyase (ARGSL), EC 4.3.2.1
   N(omega)-(L-Arginino)succinate <-> L-arginine + Fumarate  (cytosol)
   Genes: 1001989.3.1031_25.peg or 1001989.3.3942_26.peg

5. Argininosuccinate Synthase (ARGSS), EC 6.3.4.5
   L-aspartate + ATP + L-citrulline -> AMP + N(omega)-(L-Arginino)succinate + H+ + Diphosphate  (cytosol)
   Genes: 1001989.3.3100_23.peg

6. Asparagine Synthase (Glutamine-Hydrolysing) (ASNS1), EC 6.3.5.4
   L-aspartate + ATP + L-glutamine + H2O -> AMP + L-asparagine + L-glutamate + H+ + Diphosphate  (cytosol)
   Genes: 1001989.3.582_11.peg

7. L-Asparagine Amidohydrolase / Cyanoamino Acid Metabolism / Nitrogen Metabolism Ec:3.5.1.1 Ec:3.5.1.38 (r0127)
   L-asparagine + H2O -> L-aspartate + Ammonium  (cytosol)
   Genes: 1001989.3.1654_16.peg or 1001989.3.2839_15.peg

8. asparagine synthetase (ASNS2), EC 6.3.1.1
   L-aspartate + ATP + Ammonium -> AMP + L-asparagine + H+ + Diphosphate  (cytosol)
   Genes: 1001989.3.3707.peg

9. L-aspartase (ASPT), EC 4.3.1.1
   L-aspartate -> Fumarate + Ammonium  (cytosol)
   Genes: PPECC33_RS22890

10. Aspartate Transaminase (ASPTA), EC 2.6.1.1
   2-Oxoglutarate + L-aspartate <-> L-glutamate + Oxaloacetate  (cytosol)
   Genes: 1001989.3.1330.peg or 1001989.3.2529.peg or 1001989.3.4563.peg or 1001989.3.830.peg

Genes: 1001989.3.4035.peg, 1001989.3.1031_25.peg, 1001989.3.3942_26.peg, 1001989.3.3100_23.peg, 1001989.3.582_11.peg, 1001989.3.3707.peg, PPECC33_RS22890, 1001989.3.1330.peg, 1001989.3.2529.peg, 1001989.3.4563.peg, 1001989.3.830.peg, PPECC33_RS06300, 1001989.3.1654_16.peg, 1001989.3.2839_15.peg